Model Exported from COBRA Toolbox (emilpaulitz/PCM): Sulfur metabolism
Organism: Arabidopsis thaliana
7 reactions and 5 genes.

1. O3-acetyl-L-serine:hydrogen-sulfide 2-amino-2-carboxyethyltransferase; (R00897), EC 2.5.1.47
   Hydrosulfide + O-Acetyl-L-serine -> Acetate + Cysteine  (chloroplast)
   Genes: GH714_030280

2. sulfite:oxygen oxidoreductase (R00533), EC 1.8.3.1
   H2O, water + O2, oxygen + Sulfite -> Hydrogen peroxide + Sulfate  (chloroplast)
   Note: Imported from aragem model, gpr from Uniprot

3. 3'-phospho-5'-adenylyl sulfate 3'-phosphohydrolase (R00508), EC 3.1.3.7
   H2O, water + 3'-Phosphoadenylyl sulfate -> Orthophosphate + 4 H+, proton + Adenosine 5-phosphosulfate  (chloroplast)
   Note: Imported from aragem model, gpr from Uniprot

4. ATP:adenylylsulfate 3'-phosphotransferase (R00509), EC 2.7.1.25
   Adenosine 5-triphosphate + 3 H+, proton + Adenosine 5-phosphosulfate -> Adenosine 5-diphosphate + 3'-Phosphoadenylyl sulfate  (chloroplast)
   Genes: APK [At2g14750] or APK4 [At5g67520] or AKN2 [At4g39940]
   Note: Imported from aragem model, gpr from Uniprot

5. O4-succinyl-L-homoserine:hydrogen sulfide S-(3-amino-3-carboxypropyl)transferase; (R01288), EC 2.5.1.48
   H+, proton + Hydrosulfide + O-Succinyl-L-homoserine -> Homocysteine + Succinate  (chloroplast)
   Note: Imported from aragem model, gpr from Uniprot

6. succinyl-CoA:L-homoserine O-succinyltransferase (R01777), EC 2.3.1.46
   H+, proton + Homoserine + Succinyl-CoA <-> CoA + O-Succinyl-L-homoserine  (chloroplast)
   Genes: unknown gene

7. adenylylsulfate sulfohydrolase (R00531), EC 3.6.2.1
   H2O, water + Adenosine 5-phosphosulfate -> Adenosine 5-monophosphate + Sulfate + 2 H+, proton  (chloroplast)
   Genes: HIT3 [At3g56490]
   Note: Imported from aragem model, gpr from Uniprot